One subsystem of genome-scale metabolic model for Pseudomonas aeruginosa PAO1 (medeirosfilho1/Integration-paeruginosa), a genome-scale metabolic model of Pseudomonas aeruginosa PAO1: 3 reactions and 8 genes.

- 2 Pyruvate + H+ → CO2 + ALCTT in the cytosol. 2-Acetolactate pyruvate-lyase (carboxylating) (EC 2.2.1.6), encoded by (PA1417 and ilvH) or (PA2035 and ilvH) or (PA3506 and ilvH) or (PA4180 and ilvH) or (ilvH and ilvI). PROTEIN_ASSOCIATION: PA4695 and (PA4696 or PA4180 or PA1417 or PA2035 or PA3506)
PROTEIN_CLASS: 2.2.1.6
SOURCE: iMO1056
DGR: 10.53
DGR_ERROR: 0.73
KEGG: R00006|R00226
METACYC: null
BIGG: null
IMO1056: ACLS
KEGG_PATHWAY: Pantothenate and CoA biosynthesis
METACYC_PATHWAY: null
MODELSEED_PATHWAY: null
REFERENCES: null
- 2-Aceto-2-hydroxybutanoate ⇌ (R)-3-Hydroxy-3-methyl-2-oxopentanoate in the cytosol. (S)-2-Aceto-2-hydroxybutanoate:NADP+ oxidoreductase (isomerizing) (EC 1.1.1.86, 5.4.99.3), encoded by ilvC. PROTEIN_ASSOCIATION: IlvC
PROTEIN_CLASS: 1.1.1.86
SOURCE: Opt208964
DGR: 2.46
DGR_ERROR: 0.18
KEGG: R05069
METACYC: null
BIGG: null
IMO1056: null
KEGG_PATHWAY: Valine, leucine and isoleucine biosynthesis
METACYC_PATHWAY: null
MODELSEED_PATHWAY: Scenario:Branched-Chain Amino Acid Biosynthesis/Threonine and Pyruvate to Isoleucine;Scenario:Branched-Chain Amino Acid Biosynthesis/Oxoisovalerate to Valine;Scenario:Branched-Chain Amino Acid Biosynthesis/Pyruvate to Oxoisovalerate;Scenario:Branched-Chain Amino Acid Biosynthesis/Oxoisovalerate to Leucine
REFERENCES: null
- Pyruvate + L-Valine ⇌ L-Alanine + 3-Methyl-2-oxobutanoate in the cytosol. L-Valine:pyruvate aminotransferase (EC 2.6.1.66), encoded by PA2828. PROTEIN_ASSOCIATION: PA2828
PROTEIN_CLASS: 2.6.1.66
SOURCE: Curation
DGR: 0
DGR_ERROR: 2
KEGG: R01215
METACYC: VALINE-PYRUVATE-AMINOTRANSFER-RXN.c
BIGG: VPAMT
IMO1056: null
KEGG_PATHWAY: Valine, leucine and isoleucine biosynthesis
METACYC_PATHWAY: ALANINE-SYN|ALANINE-VALINESYN-PWY|Amino-Acid-Biosynthesis|Biosynthesis|IND-AMINO-ACID-SYN|PWY0-1061
MODELSEED_PATHWAY: Scenario:Pyruvate Alanine Serine Interconversions/Pyruvate to D Alanine;Scenario:Branched-Chain Amino Acid Biosynthesis/Threonine and Pyruvate to Isoleucine;Scenario:Alanine biosynthesis/Pyruvate to L Alanine;Scenario:Branched-Chain 

Subsystem: Valine, leucine and isoleucine biosynthesis